12633 (SBRG/Pseudomonas_putida_GEMs): Iron uptake and metabolism
Organism: an organism or community that the file does not name
36 reactions and 26 genes.
The model file names no subsystems; reactions are grouped by the subsystem or pathway that their identifiers have in BiGG, VMH, KEGG or MetaCyc, so a group may be only a fragment of its pathway.

- 2-Oxoglutarate + L-Aspartate + O2 => Erythro 3 HydroxyL aspartate + CO2 + Succinate in the cytosol. L Aspartate 3 hydroxylase, encoded by PP_4222.
- L-2,4-Diaminobutanoate + Erythro 3 HydroxyL aspartate + L-Aspartate + Glycine + N5 hydroxyL ornithine + Ornithine + L-Serine => Ferribactin Pputida KT2440 specific + 6 H2O in the cytosol. ferribactin synthase P putida specific, encoded by PP_4219 and PP_4243 and PP_4221 and PP_4220.
- ATP [cytosol] + Iron(III) chelated carboxymycobactin T (R=8 carbon, final carbon is carboxyl group) [compartment p] + H2O [cytosol] => ADP [cytosol] + Iron(III) chelated carboxymycobactin T (R=8 carbon, final carbon is carboxyl group) [cytosol] + H+ [cytosol] + Phosphate [cytosol]. carboxymycobactin transport via ABC system periplasm, encoded by PP_2417 and PP_2416 and PP_2418.
- Flavin adenine dinucleotide reduced + 2 Iron(III) chelated carboxymycobactin T (R=8 carbon, final carbon is carboxyl group) => 2 Carboxymycobactin T (R=8 carbon, final carbon is carboxyl group) + Flavin adenine dinucleotide oxidized + 2 Fe2+ + 2 H+ in the cytosol. carboxymycobactin reductase fadh, no gene assigned.
- Carboxymycobactin T (R=8 carbon, final carbon is carboxyl group) [cytosol] + H+ [compartment p] => Carboxymycobactin T (R=8 carbon, final carbon is carboxyl group) [compartment p] + H+ [cytosol]. carboxymycobactin secretion to periplasm, no gene assigned.
- Carboxymycobactin T (R=8 carbon, final carbon is carboxyl group) [compartment p] + H+ [compartment p] => Carboxymycobactin T (R=8 carbon, final carbon is carboxyl group) [extracellular space] + H+ [cytosol]. carboxymycobactin secretion to extracellular, no gene assigned.
- Carboxymycobactin T (R=8 carbon, final carbon is carboxyl group) + Iron (Fe3+) => Iron(III) chelated carboxymycobactin T (R=8 carbon, final carbon is carboxyl group) in the extracellular space. carboxymycobactin Fe loading reaction spontaneous, encoded by PP_s0001.
- 2 Iron(III) chelated carboxymycobactin T (R=8 carbon, final carbon is carboxyl group) + Reduced FMN => 2 Carboxymycobactin T (R=8 carbon, final carbon is carboxyl group) + 2 Fe2+ + FMN + 2 H+ in the cytosol. carboxymycobactin reductase fmn, no gene assigned.
- ATP [cytosol] + Fe(III)dicitrate [compartment p] + H2O [cytosol] => ADP [cytosol] + Fe(III)dicitrate [cytosol] + H+ [cytosol] + Phosphate [cytosol]. iron transport from ferric dicitrate via ABC system periplasm, encoded by PP_2417 and PP_2416 and PP_2418.
- 2 Citrate + Iron (Fe3+) <=> Fe(III)dicitrate in the cytosol. Ferric dicitrate chelation, encoded by PP_s0001.
- Ferredoxin (reduced form 4:2) + 2 Fe(III)dicitrate => 4 Citrate + Ferredoxin (oxidized form 4:2) + 2 Fe2+ in the cytosol. Ferric dicitrate reductase frxr 42, encoded by PP_1638.
- Ferredoxin (reduced form 4:2) + H+ + Nicotinamide adenine dinucleotide phosphate <=> Ferredoxin (oxidized form 4:2) + Nicotinamide adenine dinucleotide phosphate - reduced in the cytosol. ferredoxin oxidoreductase, encoded by (PP_1625 and PP_1638) or (PP_1625 and PP_4646).
- Ferredoxin (reduced form 4:2) + H+ + Nicotinamide adenine dinucleotide <=> Ferredoxin (oxidized form 4:2) + Nicotinamide adenine dinucleotide - reduced in the cytosol. ferredoxin oxidoreductase, encoded by PP_1625 and PP_4646.
- Ferredoxin oxided form 2Fe 2S + Fe(III)dicitrate => 2 Citrate + Ferredoxin oxided form 2Fe 2S + Fe2+ in the cytosol. Ferric dicitrate reductase frxr 22, encoded by PP_0847 and PP_4646.
- 2 Ferredoxin oxided form 2Fe 2S + H+ + Nicotinamide adenine dinucleotide phosphate <=> 2 Ferredoxin oxided form 2Fe 2S + Nicotinamide adenine dinucleotide phosphate - reduced in the cytosol. ferredoxin oxidoreductase, encoded by PP_0847 and PP_4646.
- 2 Ferredoxin oxided form 2Fe 2S + H+ + Nicotinamide adenine dinucleotide <=> 2 Ferredoxin oxided form 2Fe 2S + Nicotinamide adenine dinucleotide - reduced in the cytosol. ferredoxin oxidoreductase, encoded by PP_0847 and PP_4646.
- 2 Fe(III)dicitrate + Reduced FMN => 4 Citrate + 2 Fe2+ + FMN + 2 H+ in the cytosol. Ferric dicitrate reductase fmn, encoded by PP_1638 or PP_4646.
- Fe(III)dicitrate + Flavodoxin reduced => 2 Citrate + Fe2+ + Flavodoxin semi oxidized in the cytosol. Ferric dicitrate reductase flxr, encoded by PP_1638 and PP_4628.
- 2 Flavodoxin semi oxidized + Nicotinamide adenine dinucleotide phosphate - reduced => 2 Flavodoxin reduced + H+ + Nicotinamide adenine dinucleotide phosphate in the cytosol. flavodoxin reductase NADPH, encoded by PP_1638 and PP_4628.
- ATP [cytosol] + Iron III chelated mycobactin T [compartment p] + H2O [cytosol] => ADP [cytosol] + Iron III chelated mycobactin T [cytosol] + H+ [cytosol] + Phosphate [cytosol]. mycobactin transport via ABC system periplasm, encoded by PP_2417 and PP_2416 and PP_2418.
- Flavin adenine dinucleotide reduced + 2 Iron III chelated mycobactin T => Flavin adenine dinucleotide oxidized + 2 Fe2+ + 2 H+ + 2 Mycobactin T in the cytosol. mycobactin reductase fadh, no gene assigned.
- H+ [compartment p] + Mycobactin T [cytosol] => H+ [cytosol] + Mycobactin T [compartment p]. mycobactin secretion to periplasm, no gene assigned.
- H+ [compartment p] + Mycobactin T [compartment p] => H+ [cytosol] + Mycobactin T [extracellular space]. mycobactin secretion to extracellular, no gene assigned.
- Iron (Fe3+) + Mycobactin T => Iron III chelated mycobactin T in the extracellular space. mycobactin Fe loading reaction spontaneous, encoded by PP_s0001.
- 2 Iron III chelated mycobactin T + Reduced FMN => 2 Fe2+ + FMN + 2 H+ + 2 Mycobactin T in the cytosol. mycobactin reductase fmn, no gene assigned.
- Nicotinamide adenine dinucleotide - reduced + O2 + Ornithine => H2O + N5 hydroxyL ornithine + Nicotinamide adenine dinucleotide in the cytosol. L ornithine 5 monooxygenase, encoded by pvdA.
- Ferribactin Pputida KT2440 specific => Pyoverdine precursor I in the compartment p. Pyoverdine maduration I, encoded by PP_4214 and PP_4215 and PP_4212.
- Pyoverdine precursor I => Pyoverdine P putida specific in the compartment p. Pyoverdine maduration 2, encoded by PP_4213.
- 2 Ferrypyoverdine P putida KT2440 specific + Reduced pyrroloquinoline-quinone <=> 2 Fe2+ + 2 H+ + Pyrroloquinoline-quinone + 2 Pyoverdine P putida specific in the compartment p. Ferrypyoverdine dissociation reduction Pputida specific, no gene assigned.
- Ferrypyoverdine <=> Fe2+ + Pyoverdine in the compartment p. Ferrypyoverdine dissociation reduction, no gene assigned.
- ATP [cytosol] + H2O [cytosol] + Pyoverdine [compartment p] => ADP [cytosol] + H+ [cytosol] + Phosphate [cytosol] + Pyoverdine [extracellular space]. Pyoverdine export system, encoded by PP_4211 and PP_4209 and PP_4210.
- Iron (Fe3+) + Pyoverdine <=> Ferrypyoverdine in the extracellular space. Ferripyoverdine complex formation, encoded by PP_s0001.
- Ferrypyoverdine [extracellular space] + H+ [compartment p] => Ferrypyoverdine [compartment p] + H+ [cytosol]. Ferrypioverdine no specific Ton dependent transport, encoded by PP_0535 and PP_5306 and PP_5307 and PP_5308.
- ATP [cytosol] + H2O [cytosol] + Pyoverdine P putida specific [compartment p] => ADP [cytosol] + H+ [cytosol] + Phosphate [cytosol] + Pyoverdine P putida specific [extracellular space]. Pyoverdine export system, encoded by PP_4211 and PP_4209 and PP_4210.
- Iron (Fe3+) + Pyoverdine P putida specific <=> Ferrypyoverdine P putida KT2440 specific in the extracellular space. Ferripyoverdine complex formation P putida KT2440 specific, encoded by PP_s0001.
- Ferrypyoverdine P putida KT2440 specific [extracellular space] + H+ [compartment p] => Ferrypyoverdine P putida KT2440 specific [compartment p] + H+ [cytosol]. Ferrypioverdine Pputida specific Ton dependent transport, encoded by PP_0535 and PP_5306 and PP_5307 and PP_5308.

Genes: PP_4222, PP_2417, PP_2416, PP_2418, PP_s0001, PP_4219, PP_4243, PP_4221, PP_4220, PP_1638, PP_0847, PP_4646, PP_4628, PP_0535, PP_5306, PP_5307, PP_5308, PP_1625, pvdA, PP_4211, PP_4209, PP_4210, PP_4214, PP_4215, PP_4212, PP_4213